One subsystem of V (opencobra/cobratoolbox), a genome-scale metabolic model of Homo sapiens: 8 reactions and 14 genes.

reaction | equation | compartment | EC | gene rule | PMID
histidase | L-Histidine → Ammonium + Urocanate | cytosol | - | HAL | -
urocanase | H2O + Urocanate → 4-Imidazolone-5-propanoate | cytosol | 4.2.1.49 | UROC1 | -
imidazolonepropionase | 4-Imidazolone-5-propanoate + H2O → N-Formimidoyl-L-glutamate + H+ | cytosol | 3.5.2, 3.5.2.7 | - | -
Glutamate formimidoyltransferase | N-Formimidoyl-L-glutamate + H+ + 5,6,7,8-Tetrahydrofolate → 5-Formiminotetrahydrofolate + L-Glutamate | cytosol | 2.1.2.5, 4.3.1.4 | (FTCD) or (FTCD) | -
histidine decarboxylase | H+ + L-Histidine → CO2 + Histamine | cytosol | 4.1.1.22, 4.1.1.28 | (DDC) or (HDC) | -
S-Adenosyl-L-methionine:histamine N-tele-methyltransferase | S-Adenosyl-L-methionine + Histamine → S-Adenosyl-L-homocysteine + H+ + N-Methylhistamine | cytosol | 2.1.1.8 | HNMT | -
N-Methylhistamine:oxygen oxidoreductase (deaminating) | H2O + N-Methylhistamine + O2 → 3-Methylimidazole acetaldehyde + Hydrogen peroxide + Ammonium | cytosol | - | (AOC1) or (AOC2) or (AOC3) or (AOC2) | -
3-Methylimidazole acetaldehyde:NAD+ oxidoreductase | 3-Methylimidazole acetaldehyde + H2O + NAD+ → 3-Methylimidazoleacetic acid + 2 H+ + NADH | cytosol | - | (ALDH3A1) or (ALDH3B1) or (MAOB) or (ALDH3B2) or (ALDH1A3) | -

Genes: FTCD, HAL, DDC, HDC, ALDH3A1, ALDH3B1, MAOB, ALDH3B2, ALDH1A3, AOC1, AOC2, AOC3, HNMT, UROC1

Subsystem: Histidine Metabolism